One subsystem of Path2Models BMID000000140289, a genome-scale metabolic model of Azoarcus sp. (strain BH72): 4 reactions and 8 genes.
The model assigns no subsystems; reactions are grouped by the KEGG pathway of their KEGG reaction, so a group may be only a fragment of its pathway. Arrows are two-way because the pipeline did not curate directions.

reaction | equation | compartment | EC | gene rule | PMID
Urea amidohydrolase | 2 H(+) + urea + H2O <=> CO(2) + 2 NH4(+) | intracellular | 3.5.1.5 | azo3504 or azo3505 or azo3507 or MetaCyc_GCO7_3750_MONOMER or MetaCyc_GCO7_3752_MONOMER or MetaCyc_GCO7_3749_MONOMER | -
urea-1-carboxylate amidohydrolase | 3 H(+) + urea-1-carboxylate + H2O <=> 2 CO(2) + 2 NH4(+) | intracellular | 3.5.1.54 | azo0044 | -
Deisopropylhydroxyatrazine aminohydrolase | H(+) + H2O + 4-amino-6-(ethylamino)-1,3,5-triazin-2-ol <=> NH4(+) + N-ethylammelide | intracellular | 3.5.99.- | - | -
R05572 | H2O + deisopropylatrazine <=> H(+) + Cl(-) + 4-amino-6-(ethylamino)-1,3,5-triazin-2-ol | intracellular | 3.8.1.- | MetaCyc_GCO7_2833_MONOMER | -

Subsystem: Atrazine degradation